adenine and adenosine salvage II in an organism or community that the file does not name
Subsystem of CG (cumbof/muODE), a genome-scale metabolic model of an organism or community that the file does not name. It holds 6 reactions and 5 genes.

- H2O + Adenosine => Adenine + D-Ribose in the cytosol. Adenosine ribohydrolase (EC 3.2.2.1), encoded by CP102272_1_1165 or CP102272_1_1394 or CP102272_1_1983 or CP102272_1_3353.
- PRPP + Adenine => PPi + H+ + AMP in the cytosol. AMP:diphosphate phospho-D-ribosyltransferase (EC 2.4.2.7), encoded by CP102272_1_155.
- H2O + Adenosine <=> Adenine + beta-D-Ribofuranose in the cytosol. Adenosine ribohydrolase (EC 3.2.2.1), encoded by CP102272_1_1165 or CP102272_1_1394 or CP102272_1_1983 or CP102272_1_3353.
- PRPP + Guanine => PPi + H+ + GMP in the cytosol. GMP:diphosphate 5-phospho-alpha-D-ribosyltransferase (EC 2.4.2.22), encoded by CP102272_1_155.
- PRPP + 5-Amino-4-imidazolecarboxyamide => PPi + H+ + AICAR in the cytosol. 1-(5'-Phosphoribosyl)-5-amino-4-imidazolecarboxamide:pyrophosphate phosphoribosyltransferase (EC 2.4.2.7), encoded by CP102272_1_155.
- PPi + H+ + AICAR <=> PRPP + C04051 in the cytosol. adenine phosphoribosyltransferase (EC 2.4.2.7), encoded by CP102272_1_155.

Genes: CP102272_1_155, CP102272_1_1165, CP102272_1_1394, CP102272_1_1983, CP102272_1_3353